645463.57 (emmamglass/PATHGENN): Fluorobenzoate degradation
Organism: Clostridioides difficile R20291
3 reactions and 3 genes.
The model file names no subsystems; reactions are grouped by the subsystem or pathway that their identifiers have in BiGG, VMH, KEGG or MetaCyc, so a group may be only a fragment of its pathway.
Gene identifiers with a prefix, such as psuu:Psuf_018500, appear to be sequence matches in KEGG and can belong to other species.

reaction | equation | compartment | EC | gene rule | PMID
rxn07904_c: 4-fluoromuconolactone lyase (decyclizing) | 4-Fluoromuconolactone -> 3-Fluoro-cis,cis-muconate + H+ | cytosol | 5.5.1.1 | psuu:Psuf_018500 | -
rxn07908_c: 5-fluoromuconolactone lactonohydrolase | 5-Fluoromuconolactone + H2O <-> F- + 2 H+ + Maleylacetate | cytosol | 3.1.1.45 | pla:Plav_2252 or mgy:MGMSRv2__3679 | -
rxn07909_c: 4-fluoromuconolactone lactonohydrolase | H2O + 4-Fluoromuconolactone <-> 2 H+ + F- + Maleylacetate | cytosol | 3.1.1.45 | pla:Plav_2252 or mgy:MGMSRv2__3679 | -

Genes: psuu:Psuf_018500, pla:Plav_2252, mgy:MGMSRv2__3679